Pathway: Selenocompound metabolism - Paenibacillus sp. YPG26
KEGG pathway payg00450
Organism: Paenibacillus sp. YPG26 (Prokaryotes > Bacteria > Bacilli > Paenibacillus)
Genes are placed on KEGG's reference pathway by orthology. The organism may not use every step.
Only part of this genome's gene assignments is listed here.
Class: Metabolism > Metabolism of other amino acids

Reactions:
- Hydrogen selenide => Selenophosphoric acid. ATP + Hydrogen selenide + H2O <=> AMP + Selenophosphoric acid + Orthophosphate (R03595, EC 2.7.9.3). Catalysed by selenide, water dikinase: selD (LDO05_09645).
- Selenate => Adenylyl selenate. ATP + Selenate <=> Diphosphate + Adenylyl selenate (R04929, EC 2.7.7.4). Catalysed by sulfate adenylyltransferase: sat (LDO05_15910).
- Selenohomocysteine => L-Selenomethionine. Selenohomocysteine + 5-Methyltetrahydropteroyltri-L-glutamate <=> L-Selenomethionine + Tetrahydropteroyltri-L-glutamate (R09365, EC 2.1.1.13, 2.1.1.14). Catalysed by 5-methyltetrahydrofolate--homocysteine methyltransferase: metH (LDO05_09155); 5-methyltetrahydropteroyltriglutamate--homocysteine methyltransferase: metE (LDO05_11500).
